Enterobacter-Hormaechei (paromita98/RECONSTRUCTION-OF-GENOME-SCALE-METABOLIC-MODEL): (aminomethyl)phosphonate degradation
Organism: Enterobacter hormaechei
7 reactions and 4 genes.

reaction | equation | compartment | EC | gene rule | PMID
diphosphate phosphohydrolase | H2O + PPi => 2 Phosphate + H+ | cytosol | 3.6.1.1 | NZ_CP035385_1_479279_478752 | -
Triphosphate phosphohydrolase | H2O + Triphosphate => PPi + Phosphate + H+ | cytosol | 3.6.1.1 | NZ_CP035385_1_479279_478752 | -
ATP:ribose-1,5-bisphosphate phosphotransferase | ATP + Ribose 1,5-bisphosphate <=> H+ + ADP + PRPP | cytosol | 2.7.4.23 | NZ_CP035385_1_366579_366031 | -
AMP:diphosphate phospho-D-ribosyltransferase | Adenine + PRPP => PPi + H+ + AMP | cytosol | 2.4.2.7 | NZ_CP035385_1_1081823_1082359 | -
GMP:diphosphate 5-phospho-alpha-D-ribosyltransferase | PRPP + Guanine => PPi + H+ + GMP | cytosol | 2.4.2.22 | NZ_CP035385_1_1081823_1082359 or NZ_CP035385_1_886522_886977 | -
1-(5'-Phosphoribosyl)-5-amino-4-imidazolecarboxamide:pyrophosphate phosphoribosyltransferase | PRPP + 5-Amino-4-imidazolecarboxyamide => PPi + H+ + AICAR | cytosol | 2.4.2.7 | NZ_CP035385_1_1081823_1082359 | -
adenine phosphoribosyltransferase | PPi + H+ + AICAR <=> PRPP + C04051 | cytosol | 2.4.2.7 | NZ_CP035385_1_1081823_1082359 | -

Genes: NZ_CP035385_1_479279_478752, NZ_CP035385_1_1081823_1082359, NZ_CP035385_1_886522_886977, NZ_CP035385_1_366579_366031